AGORA2 Klebsiella pneumoniae subsp pneumoniae ST258 K28BO: Propanoate metabolism
Organism: Klebsiella pneumoniae subsp pneumoniae ST258 K28BO
14 reactions and 41 genes.
Reactions are grouped by the subsystem they have in other AGORA2 strains.

1. S Propane 1 2 diol dehydratase, EC 4.2.1.28
   (S)-propane-1,2-diol → Water + Propanal  (cytoplasm)
   Genes: WP_002917676.1 or WP_002915744.1 or BN427_RS06465 or BN427_RS14605 or BN427_RS06455 or WP_002915750.1 or BN427_RS14615 or BN427_RS06460 or WP_002915746.1 or BN427_RS14610

2. 1,3-propanediol dehydrogenase, EC 1.1.1.202
   3-Hydroxypropanal + proton + Nicotinamide adenine dinucleotide - reduced → Propane-1,3-diol + Nicotinamide adenine dinucleotide  (cytoplasm)

3. 2-Hydroxybutyrate:NAD+ Oxidoreductase, EC 1.1.1.27
   2-Hydroxybutyrate + Nicotinamide adenine dinucleotide ⇌ 2-Oxobutanoate + proton + Nicotinamide adenine dinucleotide - reduced  (cytoplasm)
   Genes: BN427_RS01930 or BN427_RS18305 or WP_002904491.1

4. 2-Oxobutanoate formate lyase, EC 2.3.1.54
   2-Oxobutanoate + Coenzyme A → Formate + Propanoyl-CoA  (cytoplasm)
   Genes: BN427_RS14315 or BN427_RS10925 or BN427_RS05845

5. 2-Methylcitrate Synthase, EC 2.3.3.5
   Water + Oxaloacetate + Propanoyl-CoA → 2-methylcitrate(3-) + Coenzyme A + proton  (cytoplasm)
   Genes: BN427_RS22195

6. Propanoyl-CoA:FAD 2,3-oxidoreductase
   Flavin adenine dinucleotide oxidized + Propanoyl-CoA ⇌ Flavin adenine dinucleotide reduced + acryloyl-CoA(4-)  (cytoplasm)
   Genes: WP_004151338.1 or BN427_RS28875 or BN427_RS04160

7. Phosphate acetyltransferase, EC 2.3.1.8
   hydrogenphosphate + Propanoyl-CoA → Coenzyme A + Propanoyl phosphate  (cytoplasm)
   Genes: WP_002913722.1 or BN427_RS11935 or WP_002913196.1

8. Propionate kinase, EC 2.7.2.1
   ADP + Propanoyl phosphate ⇌ ATP + Propionate  (cytoplasm)
   Genes: BN427_RS11940 or WP_002913195.1 or BN427_RS02850 or WP_002915859.1 or BN427_RS02850 or BN427_RS20940 or WP_002915859.1 or BN427_RS02850

9. Acetate Coenzyme A Ligase (ADP-Forming), EC 6.2.1.13
   ATP + Coenzyme A + Propionate → ADP + hydrogenphosphate + Propanoyl-CoA  (cytoplasm)
   Genes: unknown gene and (WP_002885145.1 or BN427_RS09285)

10. S 2 Methyl 3 oxopropanoyl CoA pyruvate carboxyltransferase
   (S)-methylmalonyl-CoA(5-) + Pyruvate ⇌ Oxaloacetate + Propanoyl-CoA  (cytoplasm)
   Genes: BN427_RS24985 or WP_002886928.1

11. Malonyl CoA pyruvate carboxytransferase
   Malonyl-CoA + Pyruvate ⇌ Acetyl-CoA + Oxaloacetate  (cytoplasm)
   Genes: WP_002886928.1 or BN427_RS24985

12. 3-Hydroxypropionate Dehydrogenase, EC 1.1.1.59
   3-hydroxypropionate + Nicotinamide adenine dinucleotide ⇌ proton + 3-oxopropanoate + Nicotinamide adenine dinucleotide - reduced  (cytoplasm)
   Genes: BN427_RS21880

13. 3-Oxopropanoate:NADP+ oxidoreductase (decarboxylating, CoA-acetylating)
   Coenzyme A + 3-oxopropanoate + Nicotinamide adenine dinucleotide phosphate ⇌ proton + Malonyl-CoA + Nicotinamide adenine dinucleotide phosphate - reduced  (cytoplasm)
   Genes: WP_002905425.1 or WP_002913227.1 or WP_002920570.1 or BN427_RS05065 or BN427_RS23395

14. Acetoacetyl Coenzyme A:Acetate Coa-Transferase, EC 6.2.1.16
   Acetoacetate + ATP + Coenzyme A → Acetoacetyl-CoA + AMP + Diphosphate  (cytoplasm)
   Genes: unknown gene and (BN427_RS02700 or WP_002910904.1 or WP_004150815.1)